Lactobacillus_SEED_model (SystemsBioinformatics/pub-data): Peptidoglycan biosynthesis
Organism: an organism or community that the file does not name
7 reactions and 5 genes.
The model file names no subsystems; reactions are grouped by the subsystem or pathway that their identifiers have in BiGG, VMH, KEGG or MetaCyc, so a group may be only a fragment of its pathway.

1. UDP N acetylmuramoyl L alanyl D glutamate L lysine gamma ligase ADP forming, EC 6.3.2.7
   ATP + L-Lysine + UDP-N-acetylmuramoyl-L-alanyl-D-glutamate <=> H+ + ADP + Phosphate + UDP-N-acetylmuramoyl-L-alanyl-D-glutamyl-L-lysine  (cytosol_0)
   Genes: NC_004567.2_prot_YP_004889402.1_1296
   Note: PROTEIN_ASSOCIATION:NC_004567.2_prot_YP_004889402.1_1296

2. undecaprenyl diphosphate phosphohydrolase, EC 3.6.1.27
   H2O + Bactoprenyl diphosphate => 2 H+ + Phosphate + Undecaprenylphosphate  (cytosol_0)
   Genes: NC_004567.2_prot_YP_004890902.1_2765
   Note: PROTEIN_ASSOCIATION:NC_004567.2_prot_YP_004890902.1_2765

3. UDPMurAcoyl L Ala D gamma Glu L Lys D Ala D Ala undecaprenyl phosphate phospho N acetylmuramoyl pentapeptide transferase, EC 2.7.8.13
   Undecaprenylphosphate + UDPMurAc(oyl-L-Ala-D-gamma-Glu-L-Lys-D-Ala-D-Ala) <=> UMP + MurAc(oyl-L-Ala-D-gamma-Glu-L-Lys-D-Ala-D-Ala)-diphospho- undecaprenol  (cytosol_0)
   Genes: NC_004567.2_prot_YP_004889931.1_1819
   Note: PROTEIN_ASSOCIATION:NC_004567.2_prot_YP_004889931.1_1819

4. UDP N acetylmuramoyl L alanyl gamma D glutamyl meso 2 6 diaminopimeloyl D alanyl D alanine undecaprenyl phosphate phospho N acetylmuramoyl pentapeptide transferase, EC 2.7.8.13
   Undecaprenylphosphate + UDP-N-acetylmuramoyl-L-alanyl-D-glutamyl-6-carboxy-L-lysyl-D-alanyl- D-alanine <=> Undecaprenyl-diphospho-N-acetylmuramoyl-L-alanyl-D-glutamyl-meso-2-6-diaminopimeloyl-D-alanyl-D-alanine + UMP  (cytosol_0)
   Genes: NC_004567.2_prot_YP_004889931.1_1819
   Note: PROTEIN_ASSOCIATION:NC_004567.2_prot_YP_004889931.1_1819

5. UDP N acetyl D glucosamine undecaprenyl diphospho N acetylmuramoyl L alanyl gamma D glutamyl meso 2 6 diaminopimeloyl D alanyl D alanine 4 beta N acetylglucosaminlytransferase, EC 2.4.1.227
   UDP-N-acetylglucosamine + Undecaprenyl-diphospho-N-acetylmuramoyl-L-alanyl-D-glutamyl-meso-2-6-diaminopimeloyl-D-alanyl-D-alanine <=> UDP + Undecaprenyl-diphospho-N-acetylmuramoyl--N-acetylglucosamine-L-ala-D-glu-meso-2-6-diaminopimeloyl-D-ala-D-ala  (cytosol_0)
   Genes: NC_004567.2_prot_YP_004889929.1_1817
   Note: PROTEIN_ASSOCIATION:NC_004567.2_prot_YP_004889929.1_1817

6. UDP N acetyl D glucosamine N acetyl alpha D muramyloyl L Ala gamma D Glu L Lys D Ala D Ala diphosphoundecaprenol 4 beta N acetylglucosaminlytransferase, EC 2.4.1.227
   UDP-N-acetylglucosamine + MurAc(oyl-L-Ala-D-gamma-Glu-L-Lys-D-Ala-D-Ala)-diphospho- undecaprenol <=> UDP + Undecaprenyl-diphospho-N-acetylmuramoyl-(N-acetylglucosamine)-L-alanyl-gamma-D-glutamyl-L-lysyl-D-alanyl-D-alanine  (cytosol_0)
   Genes: NC_004567.2_prot_YP_004889929.1_1817
   Note: PROTEIN_ASSOCIATION:NC_004567.2_prot_YP_004889929.1_1817

7. Undecaprenyl diphospho N acetylmuramoyl N acetylglucosamine L alanyl gamma D glutamyl L lysyl D alanyl D alanine ammonia ligase ADP forming, EC 6.3.5.-
   ATP + NH3 + Undecaprenyl-diphospho-N-acetylmuramoyl-(N-acetylglucosamine)-L-alanyl-gamma-D-glutamyl-L-lysyl-D-alanyl-D-alanine => H+ + ADP + Phosphate + Undecaprenyl-diphospho-N-acetylmuramoyl-(N-acetylglucosamine)-L-alanyl-D-isoglutaminyl-L-lysyl-D-alanyl-D-alanine  (cytosol_0)
   Genes: NC_004567.2_prot_YP_004889412.1_1306
   Note: PROTEIN_ASSOCIATION:NC_004567.2_prot_YP_004889412.1_1306